De Novo Triacylglycerol Biosynthesis TG(20:0/i-15:0/17:0) (SMP0159885)

Organism: Bos taurus
Category: Metabolite Pathway / Metabolic
Propagated by homology from SMP0034163

Summary:
A triglyceride (TG, triacylglycerol, TAG, or triacylglyceride) is an ester derived from glycerol and three fatty acids. Triglycerides are the main constituents of body fat in humans and other animals, as well as vegetable fat. They are also present in the blood to enable the bidirectional transference of adipose fat and blood glucose from the liver, and are a major component of human skin oils. (Wikipedia) De novo biosynthesis of triglycerides is also known as the phosphatidic acid pathway, and it is mainly associated with the liver and adipose tissue. All membrane-localized enzymes are coloured dark green in the image. First, dihydroxyacetone phosphate (or glycerone phosphate) from glycolysis is used by the cytosolic enzyme glycerol-3-phosphate dehydrogenase [NAD(+)] to synthesize sn-glycerol 3-phosphate. Second, the mitochondrial outer membrane enzyme glycerol-3-phosphate acyltransferase esterifies an acyl-group to the sn-1 position of sn-glycerol 3-phosphate to form 1-acyl-sn-glycerol 3-phosphate (lysophosphatidic acid or LPA). The next three steps are localized to the endoplasmic reticulum membrane. The enzyme 1-acyl-sn-glycerol-3-phosphate acyltransferase converts LPA into phosphatidic acid (1,2-diacyl-sn-glycerol 3-phosphate) by esterifying an acyl-group to the sn-2 position of the glycerol backbone. Next, magnesium-dependent phosphatidate phosphatase catalyzes the conversion of phosphatidic acid into diacylglycerol. Last, the enzyme diacylglycerol O-acyltransferase synthesizes triacylglycerol from diacylglycerol and a fatty acyl-CoA.

Reactions among these elements:
1. Dihydroxyacetone phosphate + NADH => Glycerol 3-phosphate + NAD; enzyme: Glycerol-3-phosphate dehydrogenase [NAD(+)], cytoplasmic (GPD1)
2. Eicosanoyl-CoA + Glycerol 3-phosphate => Coenzyme A + LysoPA(20:0/0:0); enzyme: Glycerol-3-phosphate acyltransferase (GNPAT)
3. LysoPA(20:0/0:0) + Isopentadecanoyl-CoA => Coenzyme A + PA(20:0/i-15:0); enzyme: 1-Acyl-sn-glycerol-3-phosphate acyltransferase (AGPAT1)
4. PA(20:0/i-15:0) + Water => DG(20:0/i-15:0/0:0) + Phosphate; enzyme: Phosphatidate phosphatase
5. DG(20:0/i-15:0/0:0) + Heptadecanoyl-CoA => TG(20:0/i-15:0/17:0) + Coenzyme A; enzyme: Diacylglycerol O-acyltransferase

Proteins:
Glycerol-3-phosphate dehydrogenase [NAD(+)], cytoplasmic (GPD1, Q5EA88)

Metabolites:
Coenzyme A; DG(20:0/i-15:0/0:0); Dihydroxyacetone phosphate; Eicosanoyl-CoA; Glycerol 3-phosphate; Heptadecanoyl-CoA; Hydrogen Ion; Isopentadecanoyl-CoA; LysoPA(20:0/0:0); NAD; NADH; PA(20:0/i-15:0); Phosphate; TG(20:0/i-15:0/17:0); Water

References:
PMID 16305752, PMID 16276094, PMID 11860120, PMID 19393038, PMID 11827942, PMID 12077321